iCZ843_M_2 (abzuniga22/gem3): Fatty acid oxidation
Organism: an organism or community that the file does not name
17 reactions and 9 genes.
The model file names no subsystems; reactions are grouped by the subsystem or pathway that their identifiers have in BiGG, VMH, KEGG or MetaCyc, so a group may be only a fragment of its pathway.

reaction | equation | compartment | EC | gene rule | PMID
gamma-Linolenoyl-CoA hydrolase (18:3(6Z,9Z,12Z)) | H2O + gamma-linolenoyl-CoA → CoA + H+ + gamma-linolenic acid | cytoplasm | 3.1.2.2 | maker_Scaffold_1174-snap-gene-0.56 | -
alpha-Linolenoyl-CoA hydrolase (18:3(9Z,12Z,15Z)) | H2O + alpha-Linolenoyl-CoA → CoA + H+ + alpha-Linolenic acid, C18:3, n-3 | cytoplasm | 3.1.2.2 | (maker_Scaffold_1174-snap-gene-0.56) or (augustus_masked_Scaffold_1174-abinit-gene-0.2) | -
acetyl-CoA C-acyltransferase (C10:0) | Acetyl-CoA + Octanoyl-CoA (n-C8:0CoA) → 3-Oxodecanoyl-CoA + CoA | mitochondrion | 2.3.1.16, 2.3.1.9 | maker_Scaffold_53-snap-gene-0.110 | -
3-hydroxyacyl-CoA dehydrogenase (C10:0) | 3-Oxodecanoyl-CoA + H+ + NADH ⇌ (S)-3-Hydroxydecanoyl-CoA + NAD+ | mitochondrion | 1.1.1.211, 1.1.1.35 | (maker_Scaffold_1108-snap-gene-0.33) or (maker_Scaffold_1221-augustus-gene-0.36) | -
enoyl-CoA hydratase (C10:0) | (S)-3-Hydroxydecanoyl-CoA ⇌ trans-Dec-2-enoyl-CoA + H2O | mitochondrion | 4.2.1.17, 4.2.1.74 | maker_Scaffold_23-augustus-gene-0.68 | -
trans-2-enoyl-CoA reductase (NADPH) (C10:0) | trans-Dec-2-enoyl-CoA + H+ + NADPH → Decanoyl-CoA (n-C10:0CoA) + NADP+ | mitochondrion | 1.3.1.8 | maker_Scaffold_208-augustus-gene-0.138 | -
acetyl-CoA C-acyltransferase (C12:0) | Acetyl-CoA + Decanoyl-CoA (n-C10:0CoA) → 3-Oxododecanoyl-CoA + CoA | mitochondrion | 2.3.1.9 | maker_Scaffold_53-snap-gene-0.110 | -
3-hydroxyacyl-CoA dehydrogenase (C12:0) | 3-Oxododecanoyl-CoA + H+ + NADH ⇌ (S)-3-Hydroxydodecanoyl-CoA + NAD+ | mitochondrion | 1.1.1.211, 1.1.1.35 | (maker_Scaffold_1108-snap-gene-0.33) or (maker_Scaffold_1221-augustus-gene-0.36) | -
enoyl-CoA hydratase (C12:0) | (S)-3-Hydroxydodecanoyl-CoA ⇌ trans-Dodec-2-enoyl-CoA + H2O | mitochondrion | 4.2.1.17, 4.2.1.74 | maker_Scaffold_23-augustus-gene-0.68 | -
trans-2-enoyl-CoA reductase (NADPH) (C12:0) | trans-Dodec-2-enoyl-CoA + H+ + NADPH → Dodecanoyl-CoA (n-C12:0CoA) + NADP+ | mitochondrion | 1.3.1.38, 1.3.1.8 | maker_Scaffold_208-augustus-gene-0.138 | -
acetyl-CoA C-acyltransferase (C14:0) | Acetyl-CoA + Dodecanoyl-CoA (n-C12:0CoA) → 3-Oxotetradecanoyl-CoA + CoA | mitochondrion | 2.3.1.16, 2.3.1.9 | maker_Scaffold_53-snap-gene-0.110 | -
3-hydroxyacyl-CoA dehydrogenase (C14:0) | 3-Oxotetradecanoyl-CoA + H+ + NADH ⇌ (S)-3-Hydroxytetradecanoyl-CoA + NAD+ | mitochondrion | 1.1.1.211, 1.1.1.35 | (maker_Scaffold_1108-snap-gene-0.33) or (maker_Scaffold_1221-augustus-gene-0.36) | -
acetyl-CoA C-acyltransferase (C16:0) | Acetyl-CoA + Tetradecanoyl-CoA (n-C14:0CoA) → 3-Oxohexadecanoyl-CoA + CoA | mitochondrion | 2.3.1.155, 2.3.1.16, 2.3.1.9 | maker_Scaffold_53-snap-gene-0.110 | -
trans-2-enoyl-CoA reductase (NADPH) (C6:0) | H+ + trans-Hex-2-enoyl-CoA + NADPH → Hexanoyl-CoA (n-C6:0CoA) + NADP+ | mitochondrion | 1.3.1.8 | maker_Scaffold_208-augustus-gene-0.138 | -
trans-2-enoyl-CoA reductase (NADPH) (C16:0) | H+ + trans-Hexadec-2-enoyl-CoA + NADPH → NADP+ + Palmitoyl-CoA (n-C16:0CoA) | mitochondrion | 1.3.1.38, 1.3.1.8 | maker_Scaffold_208-augustus-gene-0.138 | -
electron transfer flavoprotein | Electron transfer flavoprotein oxidized + FADH2 → Electron transfer flavoprotein reduced + FAD | mitochondrion | - | maker_Scaffold_1839-snap-gene-0.18 | -
Electron transfer flavoprotein-ubiquinone oxidoreductase | Electron transfer flavoprotein reduced + Ubiquinone → Electron transfer flavoprotein oxidized + Ubiquinol | mitochondrion | - | genemark_Scaffold_1016-abinit-gene-0.16 | -